One subsystem of SRR9274695.asm1 (Gibbons-Lab/2021_microbiome_course_data), a genome-scale metabolic model of an organism or community that the file does not name: 163 reactions and 93 genes.
The model file names no subsystems; reactions are grouped by the subsystem or pathway that their identifiers have in BiGG, VMH, KEGG or MetaCyc, so a group may be only a fragment of its pathway.

1. 2 Phosphoglycolate transport inout via proton symport
   2-Phosphoglycolate [extracellular space] + H+ [extracellular space] <=> 2-Phosphoglycolate [cytosol] + H+ [cytosol]

2. 3 methylbutanoic acid transport H symport
   3 methylbutanoic acid [cytosol] + H+ [cytosol] <=> 3 methylbutanoic acid [extracellular space] + H+ [extracellular space]

3. Trans-4-Hydroxy-L-proline transport (transport mechanism unknown - evidence from biolog data)
   Trans 4 Hydroxy L proline [extracellular space] <=> Trans 4 Hydroxy L proline [cytosol]

4. 5-Dehydro-D-gluconate transport (transport mechanism unknown - evidence from biolog data)
   5-Dehydro-D-gluconate [extracellular space] <=> 5-Dehydro-D-gluconate [cytosol]

5. 5 Methylthio D ribose transport inout via proton symport
   5-Methylthio-D-ribose [extracellular space] + H+ [extracellular space] => 5-Methylthio-D-ribose [cytosol] + H+ [cytosol]

6. Dipeptide transport via ABC system ala-gln
   Ala-Gln [extracellular space] + ATP [cytosol] + H2O [cytosol] => ADP [cytosol] + Ala-Gln [cytosol] + H+ [cytosol] + Phosphate [cytosol]
   Genes: k141_351_11

7. Dipeptide transport via ABC system ala-gly
   L-alanylglycine [extracellular space] + ATP [cytosol] + H2O [cytosol] => ADP [cytosol] + L-alanylglycine [cytosol] + H+ [cytosol] + Phosphate [cytosol]
   Genes: k141_351_11

8. Dipeptide transport via ABC system ala-his
   Ala-His [extracellular space] + ATP [cytosol] + H2O [cytosol] => ADP [cytosol] + Ala-His [cytosol] + H+ [cytosol] + Phosphate [cytosol]
   Genes: k141_351_11

9. Dipeptide transport via ABC system ala-leu
   Ala-Leu [extracellular space] + ATP [cytosol] + H2O [cytosol] => ADP [cytosol] + Ala-Leu [cytosol] + H+ [cytosol] + Phosphate [cytosol]
   Genes: k141_351_11

10. Dipeptide transport via ABC system ala-thr
   Ala-L-Thr-L [extracellular space] + ATP [cytosol] + H2O [cytosol] => ADP [cytosol] + Ala-L-Thr-L [cytosol] + H+ [cytosol] + Phosphate [cytosol]
   Genes: k141_351_11

11. L-alanine transport via ABC system
   L-Alanine [extracellular space] + ATP [cytosol] + H2O [cytosol] => ADP [cytosol] + L-Alanine [cytosol] + H+ [cytosol] + Phosphate [cytosol]
   Genes: k141_1_7 or k141_1_9 or k141_292_4 or k141_45_18

12. L-arabinose transport via proton symport
   L-Arabinose [extracellular space] + H+ [extracellular space] => L-Arabinose [cytosol] + H+ [cytosol]
   Genes: k141_298_20 or k141_326_31

13. L asparagine reversible transport via proton symport
   L-Asparagine [extracellular space] + H+ [extracellular space] => L-Asparagine [cytosol] + H+ [cytosol]
   Genes: k141_119_27

14. Arsenate transporter
   Arsenate [cytosol] => Arsenate [extracellular space]

15. L-aspartate transport via ABC system, EC 3.6.3.21
   L-Aspartate [extracellular space] + ATP [cytosol] + H2O [cytosol] => ADP [cytosol] + L-Aspartate [cytosol] + H+ [cytosol] + Phosphate [cytosol]
   Genes: k141_1_9 or k141_276_107 or k141_292_4 or k141_45_18

16. L aspartate reversible transport via proton symport
   L-Aspartate [extracellular space] + H+ [extracellular space] => L-Aspartate [cytosol] + H+ [cytosol]
   Genes: k141_119_27

17. Biotin ABC transporter
   ATP [cytosol] + Biotin [extracellular space] + H2O [cytosol] => ADP [cytosol] + Biotin [cytosol] + H+ [cytosol] + Phosphate [cytosol]
   Genes: k141_142_6

18. Calcium efflux  via ABC system, EC 3.6.3.8
   ATP [cytosol] + Calcium [cytosol] + H2O [cytosol] => ADP [cytosol] + Calcium [extracellular space] + H+ [cytosol] + Phosphate [cytosol]
   Genes: k141_204_32

19. Cadmium transport out via ABC system, EC 3.6.3.3, 3.6.3.46
   ATP [cytosol] + Cadmium [cytosol] + H2O [cytosol] => ADP [cytosol] + Cadmium [extracellular space] + H+ [cytosol] + Phosphate [cytosol]
   Genes: k141_204_18 or k141_284_71

20. Choline transport via ABC system
   ATP [cytosol] + Choline [extracellular space] + H2O [cytosol] => ADP [cytosol] + Choline [cytosol] + H+ [cytosol] + Phosphate [cytosol]
   Genes: k141_226_11 or (k141_226_11 and k141_277_15)

21. Choline sulfate transport in via ABC system
   ATP [cytosol] + Choline sulfate [extracellular space] + H2O [cytosol] => ADP [cytosol] + Choline sulfate [cytosol] + H+ [cytosol] + Phosphate [cytosol]
   Genes: k141_226_11

22. COAt
   CoA [extracellular space] <=> CoA [cytosol]

23. L-carnitine transport via ABC system
   ATP [cytosol] + L-Carnitine [extracellular space] + H2O [cytosol] => ADP [cytosol] + L-Carnitine [cytosol] + H+ [cytosol] + Phosphate [cytosol]
   Genes: k141_226_11

24. Chromate transport out via proton antiport
   Chromate [cytosol] + H+ [extracellular space] => Chromate [extracellular space] + H+ [cytosol]
   Genes: k141_143_14

25. L-cysteine transport via ABC system, EC 3.6.3.21
   ATP [cytosol] + L-Cysteine [extracellular space] + H2O [cytosol] => ADP [cytosol] + L-Cysteine [cytosol] + H+ [cytosol] + Phosphate [cytosol]
   Genes: k141_1_9 or k141_200_23 or k141_292_4 or k141_45_18

26. Major Facilitator(MFS) TCDB:2.A.1.14.6
   Chloride [extracellular space] <=> Chloride [cytosol]
   Genes: k141_264_92

27. D-alanine transport via proton symport
   D-Alanine [extracellular space] + H+ [extracellular space] => D-Alanine [cytosol] + H+ [cytosol]
   Genes: k141_230_4

28. Dodecanoate transport via proton symport
   Dodecanoate (n-C12:0) [periplasm] + H+ [periplasm] => Dodecanoate (n-C12:0) [cytosol] + H+ [cytosol]

29. Dipeptide transport via ABC system  ala asp
   Ala L asp L [extracellular space] + ATP [cytosol] + H2O [cytosol] => ADP [cytosol] + Ala L asp L [cytosol] + H+ [cytosol] + Phosphate [cytosol]
   Genes: k141_351_11

30. Dipeptide transport via ABC system  gly glu
   ATP [cytosol] + Gly glu L [extracellular space] + H2O [cytosol] => ADP [cytosol] + Gly glu L [cytosol] + H+ [cytosol] + Phosphate [cytosol]
   Genes: k141_351_11

31. Dipeptide transport via ABC system  met ala
   ATP [cytosol] + H2O [cytosol] + Met L ala L C8H16N2O3S [extracellular space] => ADP [cytosol] + H+ [cytosol] + Met L ala L C8H16N2O3S [cytosol] + Phosphate [cytosol]
   Genes: k141_351_11

32. Dipeptide transport via ABC system  gly asp
   ATP [cytosol] + Gly asp L [extracellular space] + H2O [cytosol] => ADP [cytosol] + Gly asp L [cytosol] + H+ [cytosol] + Phosphate [cytosol]
   Genes: k141_351_11

33. Dipeptide transport via ABC system  gly pro L
   ATP [cytosol] + Gly pro L C7H12N2O3 [extracellular space] + H2O [cytosol] => ADP [cytosol] + Gly pro L C7H12N2O3 [cytosol] + H+ [cytosol] + Phosphate [cytosol]
   Genes: k141_351_11

34. Dipeptide transport via ABC system  cgly
   ATP [cytosol] + Cys Gly [extracellular space] + H2O [cytosol] => ADP [cytosol] + Cys Gly [cytosol] + H+ [cytosol] + Phosphate [cytosol]
   Genes: k141_351_11

35. Dipeptide transport via ABC system  ala glu
   Ala L glu L [extracellular space] + ATP [cytosol] + H2O [cytosol] => ADP [cytosol] + Ala L glu L [cytosol] + H+ [cytosol] + Phosphate [cytosol]
   Genes: k141_351_11

36. Dipeptide transport via ABC system  gly asn
   ATP [cytosol] + Gly asn L [extracellular space] + H2O [cytosol] => ADP [cytosol] + Gly asn L [cytosol] + H+ [cytosol] + Phosphate [cytosol]
   Genes: k141_351_11

37. 5-Deoxy-D-ribose transport by diffusion
   5'-deoxyribose [cytosol] => 5'-deoxyribose [extracellular space]

38. D-serine transport via proton symport
   H+ [extracellular space] + D-Serine [extracellular space] => H+ [cytosol] + D-Serine [cytosol]
   Genes: k141_230_4

39. 1-deoxy-d-xyluose transport
   1-deoxy-D-xylulose [extracellular space] <=> 1-deoxy-D-xylulose [periplasm]

40. Iron (II) transport via ABC system
   ATP [cytosol] + Fe2+ [extracellular space] + H2O [cytosol] => ADP [cytosol] + Fe2+ [cytosol] + H+ [cytosol] + Phosphate [cytosol]
   Genes: k141_171_91 or k141_171_92 or k141_282_2 or k141_364_10 or (k141_171_92 and k141_265_13)

41. Iron (III) transport via ABC system, EC 3.6.3.30
   ATP [cytosol] + Iron (Fe3+) [extracellular space] + H2O [cytosol] => ADP [cytosol] + Iron (Fe3+) [cytosol] + H+ [cytosol] + Phosphate [cytosol]
   Genes: k141_106_12 or k141_165_99 or k141_171_91 or k141_171_92 or k141_236_8 or k141_265_14 or (k141_165_99 and k141_171_91) or (k141_171_91 and k141_171_92) or (k141_171_91 and k141_265_14)

42. Iron  III  dicitrate transport via ABC system
   ATP [cytosol] + 2 Citrate [extracellular space] + Iron (Fe3+) [extracellular space] + H2O [cytosol] => ADP [cytosol] + 2 Citrate [cytosol] + Iron (Fe3+) [cytosol] + H+ [cytosol] + Phosphate [cytosol]
   Genes: k141_111_68 or (k141_165_99 and k141_171_91) or (k141_165_99 and k141_265_13) or (k141_171_91 and k141_265_14) or (k141_265_13 and k141_265_14)

43. D-fructose transport in via proton symport (periplasm)
   D-Fructose [periplasm] + H+ [periplasm] => D-Fructose [cytosol] + H+ [cytosol]
   Genes: k141_326_31

44. D-galactonate transport via proton symport, reversible
   D-Galactonate [extracellular space] + H+ [extracellular space] => D-Galactonate [cytosol] + H+ [cytosol]
   Genes: k141_368_24

45. Galactarate transport in via proton symport
   D Galactarate [extracellular space] + H+ [extracellular space] => D Galactarate [cytosol] + H+ [cytosol]

46. Galactomannan transport via ABC system
   ATP [cytosol] + Galactomannan(n=4 repeat units mannose, alpha-1,4 man) [extracellular space] + H2O [cytosol] => ADP [cytosol] + Galactomannan(n=4 repeat units mannose, alpha-1,4 man) [cytosol] + H+ [cytosol] + Phosphate [cytosol]
   Genes: k141_1_9

47. Galactomannan transport via ABC system
   ATP [cytosol] + Galactomannan(n=6 repeat units mannose, alpha-1,4 man) [extracellular space] + H2O [cytosol] => ADP [cytosol] + Galactomannan(n=6 repeat units mannose, alpha-1,4 man) [cytosol] + H+ [cytosol] + Phosphate [cytosol]
   Genes: k141_1_9

48. Galactitol transport via PEP:Pyr PTS
   Galactitol [extracellular space] + Phosphoenolpyruvate [cytosol] => Galactitol 1-phosphate [cytosol] + Pyruvate [cytosol]
   Genes: k141_42_18

49. Galactose transport via PTS
   D-Galactose [extracellular space] + Phosphoenolpyruvate [cytosol] <=> D-Galactose 6-phosphate [cytosol] + Pyruvate [cytosol]

50. D-galacturonate transport via proton symport, reversible
   D-Galacturonate [extracellular space] + H+ [extracellular space] => D-Galacturonate [cytosol] + H+ [cytosol]
   Genes: k141_368_24 or k141_42_20

51. D galactose transport in via proton symport
   D-Galactose [extracellular space] + H+ [extracellular space] => D-Galactose [cytosol] + H+ [cytosol]
   Genes: k141_200_65 or k141_326_31

52. Glucomannan transport via ABC system
   ATP [cytosol] + Glucomannan (n=4 repeat units, glc beta-1,4 man) [extracellular space] + H2O [cytosol] => ADP [cytosol] + Glucomannan (n=4 repeat units, glc beta-1,4 man) [cytosol] + H+ [cytosol] + Phosphate [cytosol]
   Genes: k141_1_9

53. Glucomannan transport via ABC system
   ATP [cytosol] + Glucomannan (n=6 repeat units, glc beta-1,4 man) [extracellular space] + H2O [cytosol] => ADP [cytosol] + Glucomannan (n=6 repeat units, glc beta-1,4 man) [cytosol] + H+ [cytosol] + Phosphate [cytosol]
   Genes: k141_1_9

54. D-gluconate transport via proton symport, reversible
   D-Gluconate [extracellular space] + H+ [extracellular space] => D-Gluconate [cytosol] + H+ [cytosol]
   Genes: k141_298_158

55. D-glucuronate transport via proton symport, reversible
   D-Glucuronate [extracellular space] + H+ [extracellular space] => D-Glucuronate [cytosol] + H+ [cytosol]
   Genes: k141_368_24 or k141_42_20

56. L-glutamine transport via ABC system, EC 3.6.3.21
   ATP [cytosol] + L-Glutamine [extracellular space] + H2O [cytosol] => ADP [cytosol] + L-Glutamine [cytosol] + H+ [cytosol] + Phosphate [cytosol]
   Genes: k141_1_9 or k141_200_23 or k141_276_107 or k141_277_15 or k141_292_4 or k141_351_128 or k141_45_18

57. Glucan transport via ATP transporter
   ATP [cytosol] + Beta-1,3/1,4-glucan (Barley, n=6, Glc beta1->3,4 Glc) [extracellular space] + H2O [cytosol] => ADP [cytosol] + Beta-1,3/1,4-glucan (Barley, n=6, Glc beta1->3,4 Glc) [cytosol] + H+ [cytosol] + Phosphate [cytosol]

58. Glucan transport via ATP transporter
   ATP [cytosol] + Beta-1,3/1,4-glucan (Barley, n=4, Glc beta1->3,4 Glc) [extracellular space] + H2O [cytosol] => ADP [cytosol] + Beta-1,3/1,4-glucan (Barley, n=4, Glc beta1->3,4 Glc) [cytosol] + H+ [cytosol] + Phosphate [cytosol]

59. L-glutamate transport via ABC system, EC 3.6.3.21
   ATP [cytosol] + L-Glutamate [extracellular space] + H2O [cytosol] => ADP [cytosol] + L-Glutamate [cytosol] + H+ [cytosol] + Phosphate [cytosol]
   Genes: k141_1_9 or k141_276_107 or k141_292_4 or k141_351_128 or k141_45_18

60. Na+/glutamate symport
   L-Glutamate [extracellular space] + Sodium [extracellular space] => L-Glutamate [cytosol] + Sodium [cytosol]
   Genes: k141_33_41

61. Glycerol 3 phosphate transport in via proton symport
   Glycerol 3-phosphate [extracellular space] + H+ [extracellular space] => Glycerol 3-phosphate [cytosol] + H+ [cytosol]
   Genes: k141_157_23

62. Glycine betaine transport via ABC system
   ATP [cytosol] + Glycine betaine [extracellular space] + H2O [cytosol] => ADP [cytosol] + Glycine betaine [cytosol] + H+ [cytosol] + Phosphate [cytosol]
   Genes: k141_226_11 or (k141_226_11 and k141_226_12) or (k141_226_11 and k141_277_15) or (k141_226_11 and k141_226_12 and k141_226_13)

63. Glycerol-3-phosphate : phosphate antiporter
   Glycerol 3-phosphate [extracellular space] + Phosphate [cytosol] => Glycerol 3-phosphate [cytosol] + Phosphate [extracellular space]
   Genes: k141_157_23

64. Gly-Cys ABC transporters
   ATP [cytosol] + Gly-Cys [extracellular space] + H2O [cytosol] => ADP [cytosol] + Gly-Cys [cytosol] + Phosphate [cytosol]
   Genes: k141_351_11

65. Dipeptide transport via ABC system gly-gln
   ATP [cytosol] + Gly-Gln [extracellular space] + H2O [cytosol] => ADP [cytosol] + Gly-Gln [cytosol] + H+ [cytosol] + Phosphate [cytosol]
   Genes: k141_351_11

66. Tripeptide transport
   ATP [cytosol] + Glycine-glycine-glutamine tripeptide [extracellular space] + H2O [cytosol] => ADP [cytosol] + Glycine-glycine-glutamine tripeptide [cytosol] + H+ [cytosol] + Phosphate [cytosol]
   Genes: k141_351_11

67. Gly-Leu ABC transporters
   ATP [cytosol] + Gly-Leu [extracellular space] + H2O [cytosol] => ADP [cytosol] + Gly-Leu [cytosol] + Phosphate [cytosol]
   Genes: k141_351_11

68. Dipeptide transport via ABC system gly-met
   ATP [cytosol] + Gly-Met [extracellular space] + H2O [cytosol] => ADP [cytosol] + Gly-Met [cytosol] + H+ [cytosol] + Phosphate [cytosol]
   Genes: k141_351_11

69. Gly-Phe ABC transporters
   ATP [cytosol] + Gly-Phe [extracellular space] + H2O [cytosol] => ADP [cytosol] + Gly-Phe [cytosol] + Phosphate [cytosol]
   Genes: k141_351_11

70. Gly-Try ABC transporters
   ATP [cytosol] + Gly-Tyr [extracellular space] + H2O [cytosol] => ADP [cytosol] + Gly-Tyr [cytosol] + Phosphate [cytosol]
   Genes: k141_351_11

71. Glycine transport via ABC system
   ATP [cytosol] + Glycine [periplasm] + H2O [cytosol] => ADP [cytosol] + Glycine [cytosol] + H+ [cytosol] + Phosphate [cytosol]
   Genes: k141_276_107 or k141_33_11

72. Glutathione transport
   ATP [cytosol] + Reduced glutathione [extracellular space] + H2O [cytosol] => ADP [cytosol] + Reduced glutathione [cytosol] + H+ [cytosol] + Phosphate [cytosol]
   Genes: k141_200_23 or k141_276_107

73. H2s transport (diffusion)
   Hydrogen sulfide [cytosol] <=> Hydrogen sulfide [extracellular space]
   Genes: none (spontaneous)

74. Bicarbonate transport via ABC
   ATP [cytosol] + H2O [cytosol] + Bicarbonate [extracellular space] => ADP [cytosol] + H+ [cytosol] + Bicarbonate [cytosol] + Phosphate [cytosol]
   Genes: k141_337_79

75. Hexadecanoate transport via proton symport
   H+ [periplasm] + Hexadecanoate (n-C16:0) [periplasm] => H+ [cytosol] + Hexadecanoate (n-C16:0) [cytosol]

76. Heme transport via ABC system, EC 3.6.3.41
   ATP [cytosol] + H2O [cytosol] + Protoheme [extracellular space] => ADP [cytosol] + H+ [cytosol] + Protoheme [cytosol] + Phosphate [cytosol]
   Genes: k141_265_13

77. L-histidine transport via ABC system, EC 3.6.3.21
   ATP [cytosol] + H2O [cytosol] + L-Histidine [extracellular space] => ADP [cytosol] + H+ [cytosol] + L-Histidine [cytosol] + Phosphate [cytosol]
   Genes: k141_1_9 or k141_292_4 or k141_45_18

78. Hydroxymethl pyrimidine phosphate ABC transport
   4-Amino-5-hydroxymethyl-2-methylpyrimidine [extracellular space] + ATP [cytosol] + H2O [cytosol] => 4-Amino-5-hydroxymethyl-2-methylpyrimidine [cytosol] + ADP [cytosol] + H+ [cytosol] + Phosphate [cytosol]
   Genes: k141_206_5

79. Na+/succinate symporter
   Sodium [extracellular space] + Succinate [extracellular space] => Sodium [cytosol] + Succinate [cytosol]
   Genes: k141_111_31

80. Ydroxyphenylacetate transport in via proton symporter
   4-Hydroxyphenylacetate [extracellular space] + H+ [extracellular space] => 4-Hydroxyphenylacetate [cytosol] + H+ [cytosol]

81. L-isoleucine transport via ABC system
   ATP [cytosol] + H2O [cytosol] + L-Isoleucine [extracellular space] => ADP [cytosol] + H+ [cytosol] + L-Isoleucine [cytosol] + Phosphate [cytosol]
   Genes: k141_1_7 or k141_1_9 or k141_292_4 or k141_45_18

82. Inositol transport in via ABC transport
   ATP [cytosol] + H2O [cytosol] + Myo-Inositol [extracellular space] => ADP [cytosol] + H+ [cytosol] + Myo-Inositol [cytosol] + Phosphate [cytosol]
   Genes: k141_282_2

83. Inositol transport in via proton symport
   H+ [extracellular space] + Myo-Inositol [extracellular space] => H+ [cytosol] + Myo-Inositol [cytosol]
   Genes: k141_194_1 or k141_225_1

84. Cysteate transport via ABC system
   L-Cysteate [extracellular space] + ATP [cytosol] + H2O [cytosol] => L-Cysteate [cytosol] + ADP [cytosol] + H+ [cytosol] + Phosphate [cytosol]
   Genes: k141_282_2

85. L-leucine transport via ABC system
   ATP [cytosol] + H2O [cytosol] + L-Leucine [extracellular space] => ADP [cytosol] + H+ [cytosol] + L-Leucine [cytosol] + Phosphate [cytosol]
   Genes: k141_1_7 or k141_1_9 or k141_292_4 or k141_45_18

86. Lipoate transport via proton symport
   H+ [extracellular space] + Lipoate [extracellular space] => H+ [cytosol] + Lipoate [cytosol]
   Genes: k141_381_11

87. Laminoribiose transport via ABC-transporter
   ATP [cytosol] + H2O [cytosol] + Laminaribiose [extracellular space] => ADP [cytosol] + H+ [cytosol] + Laminaribiose [cytosol] + Phosphate [cytosol]

88. Tripeptide transport
   ATP [cytosol] + H2O [cytosol] + Lysine-glutamine-glycine tripeptide [extracellular space] => ADP [cytosol] + H+ [cytosol] + Lysine-glutamine-glycine tripeptide [cytosol] + Phosphate [cytosol]
   Genes: k141_351_11

89. D-Malate transport (transport mechanism unknown - evidence from biolog data)
   D-Malate [extracellular space] <=> D-Malate [cytosol]

90. L malate reversible transport via proton symport
   H+ [extracellular space] + L-Malate [extracellular space] => H+ [cytosol] + L-Malate [cytosol]
   Genes: k141_119_27

91. Namalate symporter
   L-Malate [extracellular space] + Sodium [extracellular space] => L-Malate [cytosol] + Sodium [cytosol]
   Genes: k141_111_31

92. Mannotetraose transport via ABC transporter
   ATP [cytosol] + H2O [cytosol] + Mannotetraose [extracellular space] => ADP [cytosol] + H+ [cytosol] + Mannotetraose [cytosol] + Phosphate [cytosol]

93. L methionine R oxide transport via ABC system
   ATP [cytosol] + H2O [cytosol] + L methionine R oxide [extracellular space] => ADP [cytosol] + H+ [cytosol] + L methionine R oxide [cytosol] + Phosphate [cytosol]
   Genes: k141_226_11

94. L methionine S oxide transport via ABC system
   ATP [cytosol] + H2O [cytosol] + L Methionine S oxide [extracellular space] => ADP [cytosol] + H+ [cytosol] + L Methionine S oxide [cytosol] + Phosphate [cytosol]
   Genes: k141_226_11

95. L-methionine transport via ABC system
   ATP [cytosol] + H2O [cytosol] + L-Methionine [extracellular space] => ADP [cytosol] + H+ [cytosol] + L-Methionine [cytosol] + Phosphate [cytosol]
   Genes: k141_1_9 or k141_226_11 or k141_277_15 or k141_292_4 or k141_337_20 or k141_45_18

96. Na+/fumarate symporter
   Fumarate [extracellular space] + Sodium [extracellular space] => Fumarate [cytosol] + Sodium [cytosol]
   Genes: k141_111_31

97. Methanesulfonate transport via ABC system
   ATP [cytosol] + H2O [cytosol] + Methanesulfonate [extracellular space] => ADP [cytosol] + H+ [cytosol] + Methanesulfonate [cytosol] + Phosphate [cytosol]
   Genes: k141_282_2

98. NADH: quinone oxidoreductas, NQR-type
   4 H+ [cytosol] + Sodium [cytosol] + NADH [cytosol] + Ubiquinone-8 [cytosol] => 3 H+ [periplasm] + Sodium [periplasm] + NAD+ [cytosol] + Ubiquinol-8 [cytosol]
   Genes: k141_284_47 and k141_284_49 and k141_284_50 and k141_284_51

99. Potassium/sodium symport system (periplasm)
   Potassium [periplasm] + Sodium [periplasm] => Potassium [cytosol] + Sodium [cytosol]
   Genes: k141_193_7

100. Potassium transport via uniport (facilitated diffusion)
   Potassium [extracellular space] <=> Potassium [cytosol]
   Genes: k141_230_24

101. NAKtr
   Potassium [cytosol] + Sodium [extracellular space] => Potassium [extracellular space] + Sodium [cytosol]
   Genes: k141_372_16

102. Potassium ABC transporter, EC 3.6.3.10, 3.6.3.12
   ATP [cytosol] + H2O [cytosol] + Potassium [extracellular space] => ADP [cytosol] + H+ [cytosol] + Potassium [cytosol] + Phosphate [cytosol]
   Genes: k141_106_19 or k141_106_20 or k141_194_25 or (k141_106_18 and k141_106_19 and k141_106_20)

103. Sodium proton antiporter (H:NA is 2)
   2 H+ [extracellular space] + Sodium [cytosol] => 2 H+ [cytosol] + Sodium [extracellular space]
   Genes: k141_334_6 or k141_42_58 or (k141_334_6 and k141_356_13)

104. Ammonia ireversible transport (periplasm)
   H+ [periplasm] + Ammonium [periplasm] => H+ [cytosol] + Ammonium [cytosol]
   Genes: k141_111_26

105. OXAt_1
   Oxalate [extracellular space] <=> Oxalate [cytosol]

106. Phenylethylalcohol transport
   Phenylethyl alcohol [cytosol] <=> Phenylethyl alcohol [extracellular space]

107. PIMEtr
   Pimelate [extracellular space] => Pimelate [cytosol]

108. Phosphate transport via ABC system, EC 3.6.3.27
   ATP [cytosol] + H2O [cytosol] + Phosphate [extracellular space] => ADP [cytosol] + H+ [cytosol] + 2 Phosphate [cytosol]
   Genes: k141_216_20 or k141_29_14 or k141_29_15 or k141_29_16 or (k141_29_14 and k141_29_15) or (k141_29_14 and k141_29_16) or (k141_29_14 and k141_29_15 and k141_29_16) or (k141_29_14 and k141_29_15 and k141_29_17) or (k141_29_14 and k141_29_16 and k141_29_17) or (k141_29_14 and k141_29_15 and k141_29_16 and k141_29_17)

109. Phosphate transport in/out via three Na+ symporter
   3 Sodium [extracellular space] + Phosphate [extracellular space] => 3 Sodium [cytosol] + Phosphate [cytosol]
   Genes: k141_204_29

110. Inorganic diphosphatase (sodium translocation)
   H2O [cytosol] + Sodium [cytosol] + Diphosphate [cytosol] => H+ [cytosol] + Sodium [extracellular space] + 2 Phosphate [cytosol]
   Genes: k141_176_38

111. Diphosphate transport in via ABC system
   ATP [cytosol] + H2O [cytosol] + Diphosphate [extracellular space] => ADP [cytosol] + H+ [cytosol] + Phosphate [cytosol] + Diphosphate [cytosol]
   Genes: k141_29_14 and k141_29_16 and k141_29_17

112. Diphosphate transporter,
   H+ [extracellular space] + Diphosphate [extracellular space] => H+ [cytosol] + Diphosphate [cytosol]
   Genes: k141_216_20

113. L-proline transport via ABC system
   ATP [cytosol] + H2O [cytosol] + L-Proline [extracellular space] => ADP [cytosol] + H+ [cytosol] + Phosphate [cytosol] + L-Proline [cytosol]
   Genes: k141_1_9 or k141_292_4 or k141_45_18 or (k141_226_11 and k141_226_12) or (k141_226_11 and k141_226_12 and k141_226_13)

114. Putrescine transport via ABC system, EC 3.6.3.31
   ATP [cytosol] + H2O [cytosol] + Putrescine [extracellular space] => ADP [cytosol] + H+ [cytosol] + Phosphate [cytosol] + Putrescine [cytosol]
   Genes: k141_236_8 or (k141_236_6 and k141_236_8) or (k141_236_7 and k141_236_8) or (k141_236_5 and k141_236_6 and k141_236_8) or (k141_236_6 and k141_236_7 and k141_236_8) or (k141_236_5 and k141_236_6 and k141_236_7 and k141_236_8)

115. Agmatine/putrescine antiporter (periplasm)
   Agmatine [periplasm] + Putrescine [cytosol] <=> Agmatine [cytosol] + Putrescine [periplasm]

116. Raffinose transport in via proton symport
   H+ [extracellular space] + Raffinose [extracellular space] => H+ [cytosol] + Raffinose [cytosol]

117. Riboflavin transport in via proton symport
   H+ [extracellular space] + Riboflavin C17H20N4O6 [extracellular space] => H+ [cytosol] + Riboflavin C17H20N4O6 [cytosol]
   Genes: k141_142_6

118. SALCt
   Salicylate [extracellular space] <=> Salicylate [cytosol]

119. Tripeptide transport
   ATP [cytosol] + H2O [cytosol] + Serine-glutamine-glycine tripeptide [extracellular space] => ADP [cytosol] + H+ [cytosol] + Phosphate [cytosol] + Serine-glutamine-glycine tripeptide [cytosol]
   Genes: k141_351_11

120. L-serine transport via ABC system (periplasm)
   ATP [cytosol] + H2O [cytosol] + L-Serine [periplasm] => ADP [cytosol] + H+ [cytosol] + Phosphate [cytosol] + L-Serine [cytosol]
   Genes: k141_33_11

121. Siderophore Mediated Iron Acquisition: Staphyloferrin A transport via ABC
   ATP [cytosol] + H2O [cytosol] + Iron bound extracellular staphyloferrin B [extracellular space] => ADP [cytosol] + Fe2+ [cytosol] + H+ [cytosol] + Phosphate [cytosol] + Staphyloferrin B [cytosol]
   Genes: k141_171_92

122. STFRNBt
   Staphyloferrin B [cytosol] => Staphyloferrin B [extracellular space]

123. Siderophore Mediated Iron Acquisition: Staphyloferrin B transport via ABC
   ATP [cytosol] + H2O [cytosol] + Iron bound extracellular staphyloferrin A [extracellular space] => ADP [cytosol] + Fe2+ [cytosol] + H+ [cytosol] + Phosphate [cytosol] + Staphyloferrin A [cytosol]
   Genes: k141_171_92 and k141_265_13

124. Siderophore Mediated Iron Acquisition: Staphyloferrin A export
   ATP [cytosol] + H2O [cytosol] + Staphyloferrin A [cytosol] => ADP [cytosol] + H+ [cytosol] + Phosphate [cytosol] + Staphyloferrin A [extracellular space]
   Genes: k141_171_92

125. Sulfate transport in via proton symport
   H+ [extracellular space] + Sulfate [extracellular space] => H+ [cytosol] + Sulfate [cytosol]
   Genes: k141_165_38

126. Spermidine transport via ABC system, EC 3.6.3.31
   ATP [cytosol] + H2O [cytosol] + Spermidine [extracellular space] => ADP [cytosol] + H+ [cytosol] + Phosphate [cytosol] + Spermidine [cytosol]
   Genes: k141_236_6 or k141_236_8 or (k141_236_6 and k141_236_8) or (k141_236_7 and k141_236_8) or (k141_236_5 and k141_236_6 and k141_236_8) or (k141_236_6 and k141_236_7 and k141_236_8)

127. Sulfate transport via ABC system, EC 3.6.3.25
   ATP [cytosol] + H2O [cytosol] + Sulfate [extracellular space] => ADP [cytosol] + H+ [cytosol] + Phosphate [cytosol] + Sulfate [cytosol]
   Genes: k141_165_38 or k141_1_9 or k141_337_12

128. Sulfur diffusion
   Sulfur [extracellular space] <=> Sulfur [cytosol]
   Genes: none (spontaneous)

129. D-tartrate transport (transport mechanism unknown - evidence from biolog data)
   D-tartrate [extracellular space] <=> D-tartrate [cytosol]

130. Taurine transport via ABC system, EC 3.6.3.36
   ATP [cytosol] + H2O [cytosol] + Taurine [extracellular space] => ADP [cytosol] + H+ [cytosol] + Phosphate [cytosol] + Taurine [cytosol]
   Genes: k141_282_2

131. Thiamine transport via ABC system
   ATP [cytosol] + H2O [cytosol] + Thiamin [extracellular space] => ADP [cytosol] + H+ [cytosol] + Phosphate [cytosol] + Thiamin [cytosol]
   Genes: k141_206_5

132. Urate permease
   H+ [extracellular space] + Urate [extracellular space] => H+ [cytosol] + Urate [cytosol]
   Genes: k141_104_33 or k141_351_120

133. Uracil transport in via proton symport
   H+ [extracellular space] + Uracil [extracellular space] => H+ [cytosol] + Uracil [cytosol]
   Genes: k141_104_33 or k141_351_120

134. L-valine transport via ABC system
   ATP [cytosol] + H2O [cytosol] + L-Valine [extracellular space] => ADP [cytosol] + H+ [cytosol] + Phosphate [cytosol] + L-Valine [cytosol]
   Genes: k141_1_7 or k141_1_9 or k141_292_4 or k141_45_18

135. Xanthine transport in via proton symport
   H+ [extracellular space] + Xanthine [extracellular space] => H+ [cytosol] + Xanthine [cytosol]
   Genes: k141_104_33 or k141_351_120

136. Xylotriose ABC transport
   ATP [cytosol] + H2O [cytosol] + Xylotriose [extracellular space] => ADP [cytosol] + H+ [cytosol] + Phosphate [cytosol] + Xylotriose [cytosol]
   Genes: k141_337_79

137. Oligo-xylan ABC transport
   ATP [cytosol] + H2O [cytosol] + Xylan (4 backbone units, 1 glcur side chain) [extracellular space] => ADP [cytosol] + H+ [cytosol] + Phosphate [cytosol] + Xylan (4 backbone units, 1 glcur side chain) [cytosol]
   Genes: k141_337_79

138. Xylobiose ABC transport
   ATP [cytosol] + H2O [cytosol] + Xylobiose [extracellular space] => ADP [cytosol] + H+ [cytosol] + Phosphate [cytosol] + Xylobiose [cytosol]
   Genes: k141_337_79

139. D-xylose transport via ABC system
   ATP [cytosol] + H2O [cytosol] + D-Xylose [extracellular space] => ADP [cytosol] + H+ [cytosol] + Phosphate [cytosol] + D-Xylose [cytosol]
   Genes: k141_111_7 or k141_337_79

140. D-xylose transport in via proton symport
   H+ [extracellular space] + D-Xylose [extracellular space] => H+ [cytosol] + D-Xylose [cytosol]
   Genes: k141_326_31

141. Zinc transport via ABC system, EC 3.6.3.5
   ATP [cytosol] + H2O [cytosol] + Zinc [extracellular space] => ADP [cytosol] + H+ [cytosol] + Phosphate [cytosol] + Zinc [cytosol]
   Genes: k141_165_99 or k141_200_33 or k141_204_18 or k141_324_90 or (k141_165_99 and k141_349_107)

142. Facilitated diffusion
   Folate [extracellular space] => Folate [cytosol]
   Genes: k141_142_6

143. Acetoin transport via ABC system
   R Acetoin [extracellular space] + ATP [cytosol] + H2O [cytosol] => R Acetoin [cytosol] + ADP [cytosol] + H+ [cytosol] + Phosphate [cytosol]
   Genes: k141_337_20 or (k141_351_128 and k141_375_30)

144. Acetoin efflux  via ABC system
   R Acetoin [cytosol] + ATP [cytosol] + H2O [cytosol] => R Acetoin [extracellular space] + ADP [cytosol] + H+ [cytosol] + Phosphate [cytosol]
   Genes: k141_351_128 and k141_375_30

145. Cobalt (Co+2) transport via diffusion (extracellular to cytoplasm)
   Co2+ [cytosol] <=> Co2+ [extracellular space]
   Genes: k141_176_41 or k141_55_6

146. Cobalt transport via ABC system
   ATP [cytosol] + Co2+ [extracellular space] + H2O [cytosol] => ADP [cytosol] + Co2+ [cytosol] + H+ [cytosol] + Phosphate [cytosol]
   Genes: k141_142_6 or k141_200_33 or k141_284_16

147. Copper transport via ABC system, EC 3.6.3.4
   ATP [cytosol] + Copper [extracellular space] + H2O [cytosol] => ADP [cytosol] + Copper [cytosol] + H+ [cytosol] + Phosphate [cytosol]
   Genes: k141_284_71

148. Copper export via ATPase, EC 3.6.3.4
   ATP [cytosol] + Copper [cytosol] + H2O [cytosol] => ADP [cytosol] + Copper [extracellular space] + H+ [cytosol] + Phosphate [cytosol]
   Genes: k141_284_71

149. LACLt2
   L-Lactate [extracellular space] <=> L-Lactate [cytosol]
   Genes: k141_337_109

150. Malate HNa lactate antiporter
   2 H+ [extracellular space] + L-Lactate [cytosol] + L-Malate [extracellular space] + Sodium [cytosol] => 2 H+ [cytosol] + L-Lactate [extracellular space] + L-Malate [cytosol] + Sodium [extracellular space]
   Genes: k141_356_13

151. D-methionine transport via ABC system
   ATP [cytosol] + H2O [cytosol] + D-Methionine [extracellular space] => ADP [cytosol] + H+ [cytosol] + D-Methionine [cytosol] + Phosphate [cytosol]
   Genes: k141_226_11 or k141_277_15 or k141_337_20 or (k141_1_9 and k141_226_12)

152. Methionine antiporter
   H+ [extracellular space] + D-Methionine [cytosol] => H+ [cytosol] + D-Methionine [extracellular space]
   Genes: k141_111_89

153. Magnesium transport via ABC system, EC 3.6.3.2
   ATP [cytosol] + H2O [cytosol] + Magnesium [extracellular space] => ADP [cytosol] + H+ [cytosol] + Magnesium [cytosol] + Phosphate [cytosol]
   Genes: k141_176_41 or k141_375_77

154. Magnesium transport in/out via permease (no H+)
   Magnesium [cytosol] <=> Magnesium [extracellular space]
   Genes: k141_176_41 or k141_195_31 or k141_230_22 or k141_55_6

155. Manganese transport via ABC system, EC 3.6.3.35
   ATP [cytosol] + H2O [cytosol] + Manganese [extracellular space] => ADP [cytosol] + H+ [cytosol] + Manganese [cytosol] + Phosphate [cytosol]
   Genes: k141_165_99 or k141_351_9 or (k141_165_99 and k141_349_107)

156. Mn2t
   2 H+ [extracellular space] + Manganese [cytosol] => 2 H+ [cytosol] + Manganese [extracellular space]
   Genes: k141_351_74

157. Manganese transport in via proton symport
   H+ [extracellular space] + Manganese [extracellular space] => H+ [cytosol] + Manganese [cytosol]
   Genes: k141_351_74

158. Molybdate transport via ABC system, EC 3.6.3.29
   ATP [cytosol] + H2O [cytosol] + Molybdate [extracellular space] => ADP [cytosol] + H+ [cytosol] + Molybdate [cytosol] + Phosphate [cytosol]
   Genes: k141_278_25 or (k141_236_6 and k141_282_2)

159. T06232b, EC 3.6.3.29
   ATP [cytosol] + H2O [cytosol] + Molybdate [cytosol] => ADP [cytosol] + H+ [cytosol] + Molybdate [extracellular space] + Phosphate [cytosol]
   Genes: k141_236_6 and k141_282_2

160. Nickel transport via ABC system, EC 3.6.3.24
   ATP [cytosol] + H2O [cytosol] + Nickel [extracellular space] => ADP [cytosol] + H+ [cytosol] + Nickel [cytosol] + Phosphate [cytosol]
   Genes: k141_276_107

161. Nickel transport in/out via permease(noH+)
   Nickel [cytosol] <=> Nickel [extracellular space]
   Genes: k141_55_6

162. D-ribose transport via ABC system, EC 3.6.3.17
   ATP [cytosol] + H2O [cytosol] + D-Ribose [extracellular space] => ADP [cytosol] + H+ [cytosol] + Phosphate [cytosol] + D-Ribose [cytosol]
   Genes: k141_111_7 or k141_142_6 or k141_176_31

163. D ribose transport out via ABC system
   ATP [cytosol] + H2O [cytosol] + D-Ribose [cytosol] => ADP [cytosol] + H+ [cytosol] + Phosphate [cytosol] + D-Ribose [extracellular space]
   Genes: k141_176_31

Genes: k141_337_20, k141_351_128, k141_375_30, k141_351_11, k141_1_7, k141_1_9, k141_292_4, k141_45_18, k141_298_20, k141_326_31, k141_119_27, k141_276_107, k141_142_6, k141_204_32, k141_204_18, k141_284_71, k141_226_11, k141_277_15, k141_176_41, k141_55_6, k141_200_33, k141_284_16, k141_143_14, k141_200_23, k141_264_92, k141_230_4, k141_171_91, k141_171_92, k141_282_2, k141_364_10, k141_265_13, k141_106_12, k141_165_99, k141_236_8, k141_265_14, k141_111_68, k141_368_24, k141_42_18, k141_42_20, k141_200_65, k141_298_158, k141_33_41, k141_157_23, k141_226_12, k141_226_13, k141_33_11, k141_337_79, k141_206_5, k141_111_31, k141_194_1, k141_225_1, k141_106_19, k141_106_20, k141_194_25, k141_106_18, k141_230_24, k141_337_109, k141_381_11, k141_356_13, k141_111_89, k141_375_77, k141_195_31, k141_230_22, k141_351_9, k141_349_107, k141_351_74, k141_278_25, k141_236_6, k141_284_47, k141_284_49, k141_284_50, k141_284_51, k141_193_7, k141_372_16, k141_334_6, k141_42_58, k141_111_26, k141_216_20, k141_29_14, k141_29_15, k141_29_16, k141_29_17, k141_204_29, k141_176_38, k141_236_7, k141_236_5, k141_111_7, k141_176_31, k141_165_38, k141_337_12, k141_104_33, k141_351_120, k141_324_90

Subsystem: Transport